One subsystem of A. niger genome-scale model (spabinger/memosys), a genome-scale metabolic model of Saccharomyces cerevisiae: 17 reactions.

- Isocitrate + NADP+ → 2-Oxoglutarate + CO2 + NADPH in the cytoplasm. Isocitrate dehydrogenase (NADP+) (EC 1.1.1.42), no gene assigned.
- (S)-Malate ⇌ Fumarate + H2O in the cytoplasm. Fumarate hydratase (EC 4.2.1.2), no gene assigned.
- FADH2 [mitochondrion] + Fumarate [cytoplasm] → FAD [mitochondrion] + Succinate [cytoplasm]. Succinate dehydrogenase (EC 1.3.99.1), no gene assigned.
- (S)-Malate + NAD+ ⇌ NADH + Oxaloacetate in the cytoplasm. Malate dehydrogenase (EC 1.1.1.37), no gene assigned.
- Acetyl coenzyme A + H2O + Oxaloacetate ⇌ Citrate + CoA in the mitochondrion. Citrate synthase (citA) (EC 2.3.3.1), no gene assigned.
- Citrate ⇌ cis-Aconitate + H2O in the mitochondrion. Aconitate hydratase (EC 4.2.1.3), no gene assigned.
- cis-Aconitate + H2O ⇌ Isocitrate in the mitochondrion. Aconitate hydratase (EC 4.2.1.3), no gene assigned.
- Isocitrate + NADP+ → 2-Oxoglutarate + CO2 + NADPH in the mitochondrion. Isocitrate dehydrogenase (icdA) (NADP+) (EC 1.1.1.42), no gene assigned.
- 2-Oxoglutarate + (thiamine diphosphate)-alpha-ketoglutarate dehydrogenase → Alpha-ketoglutarate bound to alpha-ketoglutarate dehydrogenase + CO2 in the mitochondrion. alpha-ketoglutarate dehydrogenase (EC 1.2.4.2), no gene assigned.
- Alpha-ketoglutarate bound to alpha-ketoglutarate dehydrogenase + (LipS2)-dihydrolipoyl transsuccinylase → Alpha-ketoglutarate bound to dihydrolipoyl transsuccinylase + (thiamine diphosphate)-alpha-ketoglutarate dehydrogenase in the mitochondrion. Dihydrolipoamide S-succinyl transferase (EC 2.3.1.61), no gene assigned.
- Alpha-ketoglutarate bound to dihydrolipoyl transsuccinylase + CoA + NAD+ ⇌ (LipS2)-dihydrolipoyl transsuccinylase + NADH + Succinyl coenzyme A in the mitochondrion. Dihydrolipoamide dehydrogenase (EC 1.8.1.4), no gene assigned.
- GDP + Orthophosphate + Succinyl coenzyme A ⇌ CoA + GTP + Succinate in the mitochondrion. Succinate CoA ligase (GDP forming) (EC 6.2.1.4), no gene assigned.
- Ubiquinone + Succinate ⇌ Fumarate + Ubiquinol in the mitochondrion. Succinate dehydrogenase (ubiquinone) (EC 1.3.5.1), no gene assigned.
- FADH2 + Fumarate → FAD + Succinate in the mitochondrion. Succinate dehydrogenase (EC 1.3.99.1), no gene assigned.
- Fumarate + H2O ⇌ (S)-Malate in the mitochondrion. Fumarate hydratase (EC 4.2.1.2), no gene assigned.
- (S)-Malate + NAD+ ⇌ NADH + Oxaloacetate in the mitochondrion. Malate dehydrogenase (EC 1.1.1.37), no gene assigned.
- Isocitrate + NAD+ → 2-Oxoglutarate + CO2 + NADH in the mitochondrion. Isocitrate dehydrogenase (NAD+) (EC 1.1.1.41), no gene assigned.

Subsystem: Tricarboxylic Acid Cycle